Primary bile acid biosynthesis in Oscillibacter sp. 57 20 (metagenomic species pangenome msp_0903)
Subsystem of Gut microbiome atlas model msp_0903, a genome-scale metabolic model of Oscillibacter sp. 57 20 (metagenomic species pangenome msp_0903). It holds 4 reactions.
The model file names no subsystems; reactions are grouped by the subsystem or pathway that their identifiers have in BiGG, VMH, KEGG or MetaCyc, so a group may be only a fragment of its pathway.

reaction | equation | compartment | EC | gene rule | PMID
rxn03292: 3alpha,7alpha-Dihydroxy-5beta-cholestane:NAD+ oxidoreductase | NADH + H+ + 7alpha-Hydroxy-5beta-cholestan-3-one => NAD + 5beta-Cholestane-3alpha,7alpha-diol | cytosol | 1.1.1.50, 1.1.1.53 | - | -
rxn03293: 3alpha,7alpha-Dihydroxy-5beta-cholestane:NADP+ oxidoreductase | NADPH + H+ + 7alpha-Hydroxy-5beta-cholestan-3-one => NADP + 5beta-Cholestane-3alpha,7alpha-diol | cytosol | 1.1.1.50, 1.1.1.53 | - | -
rxn03295: 3alpha,7alpha,12alpha-Trihydroxy-5beta-cholestane:NAD+ | NADH + H+ + 7alpha,12alpha-Dihydroxy-5beta-cholestan-3-one => NAD + 3alpha,7alpha,12alpha-Trihydroxycoprostane | cytosol | 1.1.1.50, 1.1.1.53 | - | -
rxn03296: 3alpha,7alpha,12alpha-Trihydroxy-5beta-cholestane:NADP+ | NADPH + H+ + 7alpha,12alpha-Dihydroxy-5beta-cholestan-3-one => NADP + 3alpha,7alpha,12alpha-Trihydroxycoprostane | cytosol | 1.1.1.50, 1.1.1.53 | - | -